iCHO_K1_published (KontoravdiLab/Bilevel-strain-design): FATTY ACID OXIDATION (part 1 of 2)
Organism: an organism or community that the file does not name
263 reactions and 47 genes.

- H2O + NAD(1-) + Pristanal c -> 2 H+ + NADH(2-) + pristanate in the cytosol. aldehyde dehydrogenase (pristanal, NAD), encoded by 100757658.
- Acetyl-CoA + L-Carnitine <-> O-acetylcarnitine + CoA in the endoplasmic reticulum. carnitine O-acetyltransferase, endolasmic reticulum (EC 2.3.1.7), encoded by 100762198.
- Dodecanoyl-ACP (n-C12:0ACP) + H2O -> acyl carrier protein + Dodecanoate (n-C12:0) + H+ in the cytosol. fatty-acyl-ACP hydrolase, encoded by 100689207 or 100755723.
- acyl carrier protein + Acetyl-CoA <-> Acetyl-ACP + CoA in the cytosol. Acetyl-CoA ACP transacylase (EC 2.3.1.-, 2.3.1.179, 2.3.1.180), encoded by 100689207.
- H2O + Myristoyl-ACP (n-C14:0ACP) -> acyl carrier protein + H+ + tetradecanoate (n-C14:0) in the cytosol. fatty-acyl-ACP hydrolase, encoded by 100689207.
- ATP(4-) + CoA + tetradecanoate (n-C14:0) -> AMP(2-) + Diphosphate(3-) + Tetradecanoyl-CoA (n-C14:0CoA) in the cytosol. fatty-acid--CoA ligase (tetradecanoate), encoded by 100752583.
- ATP(4-) + CoA + Hexadecenoate (n-C16:1) <-> AMP(2-) + Hexadecenoyl-CoA (n-C16:1CoA) + Diphosphate(3-) in the cytosol. fatty-acid--CoA ligase (hexadecenoate), encoded by 100751492 or 100752583 or 100760496 or 100773264 or 100762894.
- ATP(4-) + CoA + stearidonic acid C18:4, n-3 <-> AMP(2-) + Diphosphate(3-) + stearidonoyl-CoA in the cytosol. fatty-acid--CoA ligase, encoded by 100751492 or 100752583 or 100760496 or 100773264 or 100762894.
- ATP(4-) + CoA + Cerotate;hexacosanoate (n-C26:0) <-> AMP(2-) + Hexacosanoyl-CoA (n-C26:0CoA) + Diphosphate(3-) in the cytosol. fatty-acid--CoA ligase (n-C26:0), encoded by 100774950 or 100754190 or 100752129 or 100765865 or 100765567 or 100774029.
- L-Carnitine + stearidonoyl-CoA <-> CoA + stearidonyl carnitine in the cytosol. carnitine O-palmitoyltransferase, encoded by 100767138 or 100770034 or 100762166.
- stearidonyl carnitine [cytosol] -> stearidonyl carnitine [mitochondria]. transport into the mitochondria (carnitine), encoded by 100765000.
- CoA + stearidonyl carnitine -> L-Carnitine + stearidonoyl-CoA in the mitochondria. carnitine transferase, encoded by 100766757.
- L-Carnitine [mitochondria] + Propanoyl-CoA [cytosol] -> L-Carnitine [cytosol] + Propanoyl-CoA [mitochondria]. Active transport, no gene assigned.
- adrenyl CoA; 7Z,10Z,13Z,16Z-docosatetraenoyl CoA + L-Carnitine <-> Adrenyl carnitine; 7Z,10Z,13Z,16Z-docosatetraenoyl carnitin + CoA in the cytosol. carnitine O-palmitoyltransferase, encoded by 100767138 or 100770034 or 100762166.
- Adrenyl carnitine; 7Z,10Z,13Z,16Z-docosatetraenoyl carnitin [cytosol] -> Adrenyl carnitine; 7Z,10Z,13Z,16Z-docosatetraenoyl carnitin [mitochondria]. transport into the mitochondria (carnitine), encoded by 100765000.
- Adrenyl carnitine; 7Z,10Z,13Z,16Z-docosatetraenoyl carnitin + CoA -> adrenyl CoA; 7Z,10Z,13Z,16Z-docosatetraenoyl CoA + L-Carnitine in the mitochondria. carnitine transferase, encoded by 100766757.
- adrenyl CoA; 7Z,10Z,13Z,16Z-docosatetraenoyl CoA + CoA + FAD + H2O + NAD(1-) -> Acetyl-CoA + Arachidonoyl-CoA(4-); all-cis-5,8,11,14-eicosatetraenoyl-CoA + FADH2 + H+ + NADH(2-) in the mitochondria. Beta oxidation of long chain fatty acid, encoded by (100759026 or 103158536 or 100770943 or 100763073) and 100757947 and 100758239.
- Arachidonoyl-CoA(4-); all-cis-5,8,11,14-eicosatetraenoyl-CoA + CoA + FAD + H2O + NAD(1-) -> Acetyl-CoA + C18:4 fatty acyl-coa + FADH2 + H+ + NADH(2-) in the mitochondria. Beta oxidation of long chain fatty acid, encoded by (100759026 or 103158536 or 100770943 or 100763073) and 100757947 and 100758239.
- C18:4 fatty acyl-coa + CoA + H2O + NAD(1-) -> Acetyl-CoA + C16:3 fatty acyl-coa, derived from C18:3 + H+ + NADH(2-) in the mitochondria. Beta oxidation of long chain fatty acid, encoded by (100774222 or 100773350 or 100763456) and 100757947 and 100758239.
- C16:3 fatty acyl-coa, derived from C18:3 + CoA + FAD + H2O + NAD(1-) + NADPH(-4) -> Acetyl-CoA + C14:2 fatty acyl-coa, derived from C18:3 + FADH2 + NADH(2-) + NADP(-3) in the mitochondria. Beta oxidation of long chain fatty acid, encoded by (100763159 or 100759026 or 103158536 or 100770943) and 100757947 and 100758239 and 100753128 and (100774222 or 100773350 or 100763456).
- C14:2 fatty acyl-coa, derived from C18:3 + CoA + FAD + H2O + NAD(1-) -> Acetyl-CoA + C12:2 fatty acyl-coa, derived from C18:3 + FADH2 + H+ + NADH(2-) in the mitochondria. Beta oxidation of long chain fatty acid, encoded by (100763159 or 100759026 or 103158536 or 100770943) and 100757947 and 100758239.
- C12:2 fatty acyl-coa, derived from C18:3 + CoA + H2O + NAD(1-) -> Acetyl-CoA + C10:1 fatty acyl-coa + H+ + NADH(2-) in the mitochondria. Beta oxidation of long chain fatty acid, encoded by (100774222 or 100773350 or 100763456) and 100757947 and 100758239.
- C10:1 fatty acyl-coa + CoA + FAD + H2O + NAD(1-) + NADPH(-4) -> Acetyl-CoA + FADH2 + NADH(2-) + NADP(-3) + Octanoyl-CoA (n-C8:0CoA) in the mitochondria. Beta oxidation of fatty acid, encoded by (100763159 or 100759026 or 103158536) and 100757947 and 100758239 and 100753128 and (100774222 or 100773350 or 100763456).
- Dodecanoyl-CoA (n-C12:0CoA) + NADP(-3) <-> trans-dodec-2-enoyl-CoA(4-) + H+ + NADPH(-4) in the mitochondria. trans-Dodec-2-enoyl-CoA reductase Fatty acid elongation in mitochondria EC:1.3.1.38, no gene assigned.
- (S)-3-Hydroxydodecanoyl-CoA(4-) <-> trans-dodec-2-enoyl-CoA(4-) + H2O in the mitochondria. (S)-3-Hydroxydodecanoyl-CoA hydro-lyase Fatty acid elongation in mitochondria / Fatty acid metabolism EC:4.2.1.17, no gene assigned.
- C10:2 fatty acyl-coa, derived from C18:3 + CoA + FAD + H2O + NAD(1-) + NADPH(-4) -> Acetyl-CoA + C8:1 fatty acyl-coa, derived from C18:3 + FADH2 + NADH(2-) + NADP(-3) in the mitochondria. Beta oxidation of fatty acid, encoded by (100763159 or 100759026 or 103158536) and 100757947 and 100758239 and 100753128 and (100774222 or 100773350 or 100763456).
- C8:1 fatty acyl-coa, derived from C18:3 + CoA + FAD + H2O + NAD(1-) -> Acetyl-CoA + C6:1 fatty acyl-coa, derived from C18:3 + FADH2 + H+ + NADH(2-) in the mitochondria. Beta oxidation of fatty acid, encoded by (100763159 or 100759026) and 100757947 and 100758239.
- C6:1 fatty acyl-coa, derived from C18:3 + CoA + H2O + NAD(1-) -> Acetyl-CoA + Butanoyl-CoA + H+ + NADH(2-) in the mitochondria. Beta oxidation of fatty acid, encoded by (100774222 or 100773350 or 100763456) and 100757947 and 100758239.
- Butanoyl-CoA + CoA + FAD + H2O + NAD(1-) -> 2 Acetyl-CoA + FADH2 + H+ + NADH(2-) in the mitochondria. Beta oxidation of med/long chain fatty acid, encoded by (100774097 or 100763159 or 100766828) and 100757947 and 100758239.
- Butanoyl-CoA [mitochondria] + L-Carnitine [cytosol] -> Butanoyl-CoA [cytosol] + L-Carnitine [mitochondria]. Facilitated diffusion, no gene assigned.
- NADP(-3) + Tetradecanoyl-CoA (n-C14:0CoA) <-> H+ + NADPH(-4) + Tetradecenoyl-CoA;(2E)-Tetradecenoyl-CoA in the mitochondria. trans-Tetradec-2-enoyl-CoA reductase Fatty acid elongation in mitochondria EC:1.3.1.38, no gene assigned.
- C16:4 fatty acyl-coa, derived from C18:4 + CoA + FAD + H2O + NAD(1-) + NADPH(-4) -> Acetyl-CoA + C14:3 fatty acyl-coa, derived from C18:3 + FADH2 + NADH(2-) + NADP(-3) in the mitochondria. Beta oxidation of fatty acid, encoded by (100763159 or 100759026 or 103158536 or 100770943) and 100757947 and 100758239 and 100753128 and (100774222 or 100773350 or 100763456).
- C14:3 fatty acyl-coa, derived from C18:3 + CoA + FAD + H2O + NAD(1-) -> Acetyl-CoA + C12:3 fatty acyl-coa, derived from C18:3 + FADH2 + H+ + NADH(2-) in the mitochondria. Beta oxidation of fatty acid, encoded by (100763159 or 100759026 or 103158536 or 100770943) and 100757947 and 100758239.
- C12:3 fatty acyl-coa, derived from C18:3 + CoA + H2O + NAD(1-) -> Acetyl-CoA + C10:2 fatty acyl-coa, derived from C18:3 + H+ + NADH(2-) in the mitochondria. Beta oxidation of fatty acid, encoded by (100774222 or 100773350 or 100763456) and 100757947 and 100758239.
- cervonyl CoA; (4Z,7Z,10Z,13Z,16Z,19Z)-docosa-4,7,10,13,16,19-hexaenoyl CoA + CoA + FAD + H2O + NAD(1-) + NADPH(-4) -> Acetyl-CoA + FADH2 + NADH(2-) + NADP(-3) + Timnodonyl-CoA; cis-eicosa-5,8,11,14,17-pentaenoyl CoA in the mitochondria. Beta oxidation of long chain fatty acid, encoded by (100759026 or 103158536 or 100770943 or 100763073) and 100757947 and 100758239 and 100753128 and (100774222 or 100773350 or 100763456).
- CoA + FAD + H2O + NAD(1-) + Timnodonyl-CoA; cis-eicosa-5,8,11,14,17-pentaenoyl CoA -> Acetyl-CoA + C18:5 fatty acyl-coa, derived from C20:5 + FADH2 + H+ + NADH(2-) in the mitochondria. Beta oxidation of fatty acid, encoded by (100759026 or 103158536 or 100770943 or 100763073) and 100757947 and 100758239.
- C18:5 fatty acyl-coa, derived from C20:5 + CoA + H2O + NAD(1-) -> Acetyl-CoA + C16:4 fatty acyl-coa, derived from C18:4 + H+ + NADH(2-) in the mitochondria. Beta oxidation of fatty acid, encoded by (100774222 or 100773350 or 100763456) and 100757947 and 100758239.
- C10:1 fatty acyl-coa, derived from C18:2 + CoA + FAD + H2O + NAD(1-) + NADPH(-4) -> Acetyl-CoA + FADH2 + NADH(2-) + NADP(-3) + Octanoyl-CoA (n-C8:0CoA) in the mitochondria. Beta oxidation of fatty acid, encoded by (100763159 or 100759026 or 103158536) and 100757947 and 100758239 and 100753128 and (100774222 or 100773350 or 100763456).
- CoA + FAD + H2O + NAD(1-) + Octanoyl-CoA (n-C8:0CoA) -> Acetyl-CoA + C6:0 fatty acyl-coa + FADH2 + H+ + NADH(2-) in the mitochondria. Beta oxidation of med/long chain fatty acid, encoded by (100763159 or 100759026) and 100757947 and 100758239.
- C6:0 fatty acyl-coa + CoA + FAD + H2O + NAD(1-) -> Acetyl-CoA + Butanoyl-CoA + FADH2 + H+ + NADH(2-) in the mitochondria. Beta oxidation of med/long chain fatty acid, encoded by (100774097 or 100763159 or 100766828 or 100759026) and 100757947 and 100758239.
- CoA + docosa-4,7,10,13,16-pentaenoyl coenzyme A + FAD + H2O + NAD(1-) + NADPH(-4) -> Acetyl-CoA + Arachidonoyl-CoA(4-); all-cis-5,8,11,14-eicosatetraenoyl-CoA + FADH2 + NADH(2-) + NADP(-3) in the mitochondria. Beta oxidation of long chain fatty acid, encoded by (100759026 or 103158536 or 100770943 or 100763073) and 100757947 and 100758239 and 100753128 and (100774222 or 100773350 or 100763456).
- H2O + Tetradecenoyl-CoA;(2E)-Tetradecenoyl-CoA -> (S)-3-Hydroxytetradecanoyl-CoA(4-) in the mitochondria. (S)-3-Hydroxytetradecanoyl-CoA hydro-lyase Fatty acid elongation in mitochondria / Fatty acid metabolism EC:4.2.1.17, no gene assigned.
- arachidyl coenzyme A + L-Carnitine <-> arachidyl carnitine; (5Z,8Z,11Z,14Z)-5,8,11,14-Eicosatetraenoyl carnitine + CoA in the cytosol. carnitine transferase, encoded by 100767138 or 100770034 or 100762166.
- arachidyl carnitine; (5Z,8Z,11Z,14Z)-5,8,11,14-Eicosatetraenoyl carnitine [cytosol] -> arachidyl carnitine; (5Z,8Z,11Z,14Z)-5,8,11,14-Eicosatetraenoyl carnitine [mitochondria]. transport into the mitochondria (carnitine), encoded by 100765000.
- arachidyl carnitine; (5Z,8Z,11Z,14Z)-5,8,11,14-Eicosatetraenoyl carnitine + CoA -> arachidyl coenzyme A + L-Carnitine in the mitochondria. carnitine transferase, encoded by 100766757.
- arachidyl coenzyme A + CoA + FAD + H2O + NAD(1-) -> Acetyl-CoA + FADH2 + H+ + NADH(2-) + Stearoyl-CoA (n-C18:0CoA) in the mitochondria. Beta oxidation of long chain fatty acid, encoded by (100759026 or 103158536 or 100770943 or 100763073) and 100757947 and 100758239.
- CoA + FAD + H2O + NAD(1-) + Stearoyl-CoA (n-C18:0CoA) -> Acetyl-CoA + FADH2 + H+ + NADH(2-) + Palmitoyl-CoA (n-C16:0CoA) in the mitochondria. Beta oxidation of long chain fatty acid, encoded by (100763159 or 100759026 or 103158536 or 100770943) and 100757947 and 100758239.
- CoA + FAD + H2O + NAD(1-) + Palmitoyl-CoA (n-C16:0CoA) -> Acetyl-CoA + FADH2 + H+ + NADH(2-) + Tetradecanoyl-CoA (n-C14:0CoA) in the mitochondria. Beta oxidation of long chain fatty acid, encoded by (100763159 or 100759026 or 103158536 or 100770943) and 100757947 and 100758239.
- CoA + FAD + H2O + NAD(1-) + Tetradecanoyl-CoA (n-C14:0CoA) -> Acetyl-CoA + Dodecanoyl-CoA (n-C12:0CoA) + FADH2 + H+ + NADH(2-) in the mitochondria. Beta oxidation of long chain fatty acid, encoded by (100763159 or 100759026 or 103158536 or 100770943) and 100757947 and 100758239.
- CoA + Dodecanoyl-CoA (n-C12:0CoA) + FAD + H2O + NAD(1-) -> Acetyl-CoA + Decanoyl-CoA (n-C10:0CoA) + FADH2 + H+ + NADH(2-) in the mitochondria. Beta oxidation of long chain fatty acid, encoded by (100763159 or 100759026 or 103158536) and 100757947 and 100758239.
- CoA + Decanoyl-CoA (n-C10:0CoA) + FAD + H2O + NAD(1-) -> Acetyl-CoA + FADH2 + H+ + NADH(2-) + Octanoyl-CoA (n-C8:0CoA) in the mitochondria. Beta oxidation of long chain fatty acid, encoded by (100763159 or 100759026 or 103158536) and 100757947 and 100758239.
- Arachidonoyl-CoA(4-); all-cis-5,8,11,14-eicosatetraenoyl-CoA + L-Carnitine <-> C20:4 carnitine + CoA in the cytosol. carnitine C20:4 transferase, encoded by 100767138 or 100770034 or 100762166.
- C20:4 carnitine [cytosol] -> C20:4 carnitine [mitochondria]. arachidonic acid transport into the mitochondria, encoded by 100765000.
- C20:4 carnitine + CoA -> Arachidonoyl-CoA(4-); all-cis-5,8,11,14-eicosatetraenoyl-CoA + L-Carnitine in the mitochondria. arachidonic acid transport into the mitochondria, encoded by 100766757.
- L-Carnitine + docosa-4,7,10,13,16-pentaenoyl coenzyme A <-> CoA + docosa-4,7,10,13,16-pentaenoyl carnitine in the cytosol. carnitine O-palmitoyltransferase, encoded by 100767138 or 100770034 or 100762166.
- docosa-4,7,10,13,16-pentaenoyl carnitine [cytosol] -> docosa-4,7,10,13,16-pentaenoyl carnitine [mitochondria]. transport into the mitochondria (carnitine), encoded by 100765000.
- CoA + docosa-4,7,10,13,16-pentaenoyl carnitine -> L-Carnitine + docosa-4,7,10,13,16-pentaenoyl coenzyme A in the mitochondria. carnitine transferase, encoded by 100766757.
- L-Carnitine + dihomo-gamma-linolenyl coenzyme A <-> CoA + dihomo-gamma-linolenyl carnitine; cis,cis,cis-8,11,14-Eicosatrienoyl carnitine in the cytosol. carnitine O-palmitoyltransferase, encoded by 100767138 or 100770034 or 100762166.
- dihomo-gamma-linolenyl carnitine; cis,cis,cis-8,11,14-Eicosatrienoyl carnitine [cytosol] -> dihomo-gamma-linolenyl carnitine; cis,cis,cis-8,11,14-Eicosatrienoyl carnitine [mitochondria]. transport into the mitochondria (carnitine), encoded by 100765000.
- CoA + dihomo-gamma-linolenyl carnitine; cis,cis,cis-8,11,14-Eicosatrienoyl carnitine -> L-Carnitine + dihomo-gamma-linolenyl coenzyme A in the mitochondria. carnitine transferase, encoded by 100766757.
- CoA + dihomo-gamma-linolenyl coenzyme A + FAD + H2O + NAD(1-) -> Acetyl-CoA + FADH2 + H+ + Gamma-linolenoyl-CoA(4-); (6Z,9Z,12Z)-Octadecatrienoyl CoA + NADH(2-) in the mitochondria. Beta oxidation of fatty acid, encoded by (100759026 or 103158536 or 100770943 or 100763073) and 100757947 and 100758239.
- CoA + FAD + H2O + Gamma-linolenoyl-CoA(4-); (6Z,9Z,12Z)-Octadecatrienoyl CoA + NAD(1-) -> Acetyl-CoA + C16:3 fatty acyl-coa, derived from C18:3 + FADH2 + H+ + NADH(2-) in the mitochondria. Beta oxidation of long chain fatty acid, encoded by (100763159 or 100759026 or 103158536 or 100770943) and 100757947 and 100758239.
- L-Carnitine + Eicosatetranoyl-coA; (8Z,11Z,14Z,17Z)-eicosatetraenoyl-CoA <-> CoA + Eicosatetranoyl carnitine in the cytosol. carnitine O-palmitoyltransferase, encoded by 100767138 or 100770034 or 100762166.
- Eicosatetranoyl carnitine [cytosol] -> Eicosatetranoyl carnitine [mitochondria]. transport into the mitochondria (carnitine), encoded by 100765000.
- CoA + Eicosatetranoyl carnitine -> L-Carnitine + Eicosatetranoyl-coA; (8Z,11Z,14Z,17Z)-eicosatetraenoyl-CoA in the mitochondria. carnitine transferase, encoded by 100766757.
- CoA + Eicosatetranoyl-coA; (8Z,11Z,14Z,17Z)-eicosatetraenoyl-CoA + FAD + H2O + NAD(1-) -> Acetyl-CoA + FADH2 + H+ + NADH(2-) + stearidonoyl-CoA in the mitochondria. Beta oxidation fatty acid, encoded by (100759026 or 103158536 or 100770943 or 100763073) and 100757947 and 100758239.
- CoA + FAD + H2O + NAD(1-) + stearidonoyl-CoA -> Acetyl-CoA + C16:4 fatty acyl-coa, derived from C18:4 + FADH2 + H+ + NADH(2-) in the mitochondria. Beta oxidation of fatty acid, encoded by (100763159 or 100759026 or 103158536 or 100770943) and 100757947 and 100758239.
- L-Carnitine + heptadecanoyl coa <-> CoA + heptadecanoyl carnitine in the cytosol. carnitine fatty-acyl transferase, encoded by 100767138 or 100770034 or 100762166.
- heptadecanoyl carnitine [cytosol] -> heptadecanoyl carnitine [mitochondria]. heptadecanoate transport into the mitochondria, encoded by 100765000.
- CoA + heptadecanoyl carnitine -> L-Carnitine + heptadecanoyl coa in the mitochondria. heptadecanoate transport into the mitochondria, encoded by 100766757.
- CoA + FAD + H2O + heptadecanoyl coa + NAD(1-) -> Acetyl-CoA + FADH2 + H+ + NADH(2-) + pentadecanoyl Coenzyme A in the mitochondria. Beta oxidation of long chain fatty acid (odd chain), encoded by (100763159 or 100759026 or 103158536 or 100770943) and 100757947 and 100758239.
- CoA + FAD + H2O + NAD(1-) + pentadecanoyl Coenzyme A -> Acetyl-CoA + C13:0 fatty acyl-coa + FADH2 + H+ + NADH(2-) in the mitochondria. Beta oxidation of long chain fatty acid (odd chain), encoded by (100763159 or 100759026 or 103158536 or 100770943) and 100757947 and 100758239.
- C13:0 fatty acyl-coa + CoA + FAD + H2O + NAD(1-) -> Acetyl-CoA + C11:0 fatty acyl-coa + FADH2 + H+ + NADH(2-) in the mitochondria. Beta oxidation of long chain fatty acid (odd chain), encoded by (100763159 or 100759026 or 103158536 or 100770943) and 100757947 and 100758239.
- C11:0 fatty acyl-coa + CoA + FAD + H2O + NAD(1-) -> Acetyl-CoA + C9:0 fatty acyl-coa + FADH2 + H+ + NADH(2-) in the mitochondria. Beta oxidation of long chain fatty acid (odd chain), encoded by (100763159 or 100759026 or 103158536) and 100757947 and 100758239.
- C9:0 fatty acyl-coa + CoA + FAD + H2O + NAD(1-) -> Acetyl-CoA + C7:0 fatty acyl-coa + FADH2 + H+ + NADH(2-) in the mitochondria. Beta oxidation of long chain fatty acid (odd chain), encoded by (100763159 or 100759026 or 103158536) and 100757947 and 100758239.
- C7:0 fatty acyl-coa + CoA + FAD + H2O + NAD(1-) -> Acetyl-CoA + C5:0 fatty acyl-coa + FADH2 + H+ + NADH(2-) in the mitochondria. Beta oxidation of long chain fatty acid (odd chain), encoded by (100774097 or 100763159 or 100766828 or 100759026) and 100757947 and 100758239.
- C5:0 fatty acyl-coa + CoA + FAD + H2O + NAD(1-) -> Acetyl-CoA + FADH2 + H+ + NADH(2-) + Propanoyl-CoA in the mitochondria. Beta oxidation of long chain fatty acid (odd chain), encoded by (100774097 or 100763159 or 100766828 or 100759026) and 100757947 and 100758239.
- L-Carnitine + linoleic coenzyme A; 9-cis,12-cis-Linoleic CoA <-> CoA + Linoleyl carnitine; (9Z,12Z)-9,12-Octadecadienoyl carnitin in the cytosol. Palmitoyl-CoA:L-carnitine O-palmitoyltransferase Fatty acid metabolism EC:2.3.1.21, encoded by 100767138 or 100770034 or 100762166.
- Linoleyl carnitine; (9Z,12Z)-9,12-Octadecadienoyl carnitin [cytosol] -> Linoleyl carnitine; (9Z,12Z)-9,12-Octadecadienoyl carnitin [mitochondria]. transport into the mitochondria (carnitine), encoded by 100765000.
- CoA + Linoleyl carnitine; (9Z,12Z)-9,12-Octadecadienoyl carnitin -> L-Carnitine + linoleic coenzyme A; 9-cis,12-cis-Linoleic CoA in the mitochondria. carnitine transferase, encoded by 100766757.
- CoA + FAD + H2O + linoleic coenzyme A; 9-cis,12-cis-Linoleic CoA + NAD(1-) -> Acetyl-CoA + C16:2 fatty acyl-coa, derived from C18:2 + FADH2 + H+ + NADH(2-) in the mitochondria. Beta oxidation of fatty acid, encoded by (100763159 or 100759026 or 103158536 or 100770943) and 100757947 and 100758239.
- C16:2 fatty acyl-coa, derived from C18:2 + CoA + FAD + H2O + NAD(1-) -> Acetyl-CoA + C14:2 fatty acyl-coa, derived from C18:3 + FADH2 + H+ + NADH(2-) in the mitochondria. Beta oxidation of fatty acid, encoded by (100763159 or 100759026 or 103158536 or 100770943) and 100757947 and 100758239.
- L-Carnitine + Alpha-Linolenoyl-CoA; (9Z,12Z,15Z)-9,12,15-Octadecatrienoyl CoA <-> CoA + alpha-linolenyl carnitine; all-cis-9,12,15-octadecatrienoyl carnitin in the cytosol. carnitine O-palmitoyltransferase, encoded by 100767138 or 100770034 or 100762166.
- alpha-linolenyl carnitine; all-cis-9,12,15-octadecatrienoyl carnitin [cytosol] -> alpha-linolenyl carnitine; all-cis-9,12,15-octadecatrienoyl carnitin [mitochondria]. transport into the mitochondria (carnitine), encoded by 100765000.
- CoA + alpha-linolenyl carnitine; all-cis-9,12,15-octadecatrienoyl carnitin -> L-Carnitine + Alpha-Linolenoyl-CoA; (9Z,12Z,15Z)-9,12,15-Octadecatrienoyl CoA in the mitochondria. carnitine transferase, encoded by 100766757.
- CoA + FAD + H2O + Alpha-Linolenoyl-CoA; (9Z,12Z,15Z)-9,12,15-Octadecatrienoyl CoA + NAD(1-) -> Acetyl-CoA + C16:3 fatty acyl-coa, derived from C18:3 + FADH2 + H+ + NADH(2-) in the mitochondria. Beta oxidation of fatty acid, encoded by (100763159 or 100759026 or 103158536 or 100770943) and 100757947 and 100758239.
- C16:3 fatty acyl-coa, derived from C18:3 + CoA + FAD + H2O + NAD(1-) -> Acetyl-CoA + C14:3 fatty acyl-coa, derived from C18:3 + FADH2 + H+ + NADH(2-) in the mitochondria. Beta oxidation of fatty acid, encoded by (100763159 or 100759026 or 103158536 or 100770943) and 100757947 and 100758239.
- L-Carnitine + Gamma-linolenoyl-CoA(4-); (6Z,9Z,12Z)-Octadecatrienoyl CoA <-> CoA + gamma-linolenyl carnitine; all-cis-6,9,12-octadecatrienoyl carnitin in the cytosol. carnitine O-palmitoyltransferase, encoded by 100767138 or 100770034 or 100762166.
- gamma-linolenyl carnitine; all-cis-6,9,12-octadecatrienoyl carnitin [cytosol] -> gamma-linolenyl carnitine; all-cis-6,9,12-octadecatrienoyl carnitin [mitochondria]. transport into the mitochondria (carnitine), encoded by 100765000.
- CoA + gamma-linolenyl carnitine; all-cis-6,9,12-octadecatrienoyl carnitin -> L-Carnitine + Gamma-linolenoyl-CoA(4-); (6Z,9Z,12Z)-Octadecatrienoyl CoA in the mitochondria. carnitine transferase, encoded by 100766757.
- L-Carnitine + 11-octadecenoylcoa <-> CoA + 11-octadecenoyl carnitine in the cytosol. transport of 11-octadecenoyl carnitine into the mitochondrial matrix, encoded by 100767138 or 100770034 or 100762166.
- 11-octadecenoyl carnitine [cytosol] <-> 11-octadecenoyl carnitine [mitochondria]. transport of 11-octadecenoyl carnitine into the mitochondrial matrix, encoded by 100765000.
- CoA + 11-octadecenoyl carnitine -> L-Carnitine + 11-octadecenoylcoa in the mitochondria. transport of 11-octadecenoyl carnitine into the mitochondrial matrix, encoded by 100766757.
- CoA + FAD + H2O + NAD(1-) + 11-octadecenoylcoa -> Acetyl-CoA + C16:1 fatty acyl-coa, derived from C18:1 + FADH2 + H+ + NADH(2-) in the mitochondria. Beta oxidation fatty acid, encoded by (100763159 or 100759026 or 103158536 or 100770943) and 100757947 and 100758239.
- C16:1 fatty acyl-coa, derived from C18:1 + CoA + FAD + H2O + NAD(1-) -> Acetyl-CoA + C14:1 fatty acyl-coa, derived from C18:1 + FADH2 + H+ + NADH(2-) in the mitochondria. Beta oxidation fatty acid, encoded by (100763159 or 100759026 or 103158536 or 100770943) and 100757947 and 100758239.
- C14:1 fatty acyl-coa, derived from C18:1 + CoA + FAD + H2O + NAD(1-) -> Acetyl-CoA + C12:1 fatty acyl-coa, derived from C18:1 + FADH2 + H+ + NADH(2-) in the mitochondria. Beta oxidation fatty acid, encoded by (100763159 or 100759026 or 103158536 or 100770943) and 100757947 and 100758239.
- C12:1 fatty acyl-coa, derived from C18:1 + CoA + FAD + H2O + NAD(1-) -> Acetyl-CoA + C10:1 fatty acyl-coa, derived from C18:1 + FADH2 + H+ + NADH(2-) in the mitochondria. Beta oxidation fatty acid, encoded by (100763159 or 100759026 or 103158536) and 100757947 and 100758239.
- C10:1 fatty acyl-coa, derived from C18:1 + CoA + H2O + NAD(1-) -> Acetyl-CoA + H+ + NADH(2-) + Octanoyl-CoA (n-C8:0CoA) in the mitochondria. Beta oxidation fatty acid, encoded by (100774222 or 100773350 or 100763456) and 100757947 and 100758239.
- L-Carnitine + pentadecanoyl Coenzyme A <-> CoA + pendtadenoyl carnitine in the cytosol. carnitine fatty-acyl transferase, encoded by 100767138 or 100770034 or 100762166.
- pendtadenoyl carnitine [cytosol] -> pendtadenoyl carnitine [mitochondria]. pentadecanoate transport into the mitochondria, encoded by 100765000.
- CoA + pendtadenoyl carnitine -> L-Carnitine + pentadecanoyl Coenzyme A in the mitochondria. pentadecanoate transport into the mitochondria, encoded by 100766757.
- R total 2 coenzyme A + L-Carnitine <-> R total 2 carnitine + CoA in the cytosol. carnitine fatty-acyl transferase, encoded by 100767138 or 100770034 or 100762166.
- R total 2 carnitine [cytosol] -> R total 2 carnitine [mitochondria]. R group transport into the mitochondria, encoded by 100765000.
- R total 2 carnitine + CoA -> R total 2 coenzyme A + L-Carnitine in the mitochondria. R group transport into the mitochondria, encoded by 100766757.
- R total 3 Coenzyme A + L-Carnitine <-> R total 3 carnitine + CoA in the cytosol. carnitine fatty-acyl transferase, encoded by 100767138 or 100770034 or 100762166.
- R total 3 carnitine [cytosol] -> R total 3 carnitine [mitochondria]. R group transport into the mitochondria, encoded by 100765000.
- R total 3 carnitine + CoA -> R total 3 Coenzyme A + L-Carnitine in the mitochondria. R group transport into the mitochondria, encoded by 100766757.
- L-Carnitine + Palmitoyl-CoA (n-C16:0CoA) <-> CoA + L-palmitoylcarnitine in the cytosol. production of Palmitoylcarnitine (EC 2.3.1.21), encoded by 100770034 or 100762166 or 100767138.
- L-palmitoylcarnitine [cytosol] -> L-palmitoylcarnitine [mitochondria]. C160 transport into the mitochondria, encoded by 100765000.
- CoA + L-palmitoylcarnitine -> L-Carnitine + Palmitoyl-CoA (n-C16:0CoA) in the mitochondria. C160 transport into the mitochondria (EC 2.3.1.21), encoded by 100766757.
- L-Carnitine + Hexadecenoyl-CoA (n-C16:1CoA) <-> CoA + Hexadecenoyl carnitine in the cytosol. Palmitoyl-CoA:L-carnitine O-palmitoyltransferase Fatty acid metabolism EC:2.3.1.21, encoded by 100770034 or 100762166 or 100767138.
- Hexadecenoyl carnitine [cytosol] -> Hexadecenoyl carnitine [mitochondria]. C161 transport into the mitochondria, encoded by 100765000.
- CoA + Hexadecenoyl carnitine -> L-Carnitine + Hexadecenoyl-CoA (n-C16:1CoA) in the mitochondria. transport of Hexadecenoyl-CoA into mitochondrial matrix, encoded by 100766757.
- CoA + H2O + Hexadecenoyl-CoA (n-C16:1CoA) + NAD(1-) -> Acetyl-CoA + H+ + NADH(2-) + Tetradecanoyl-CoA (n-C14:0CoA) in the mitochondria. Beta oxidation fatty acid, encoded by 100757947 and 100758239.
- L-Carnitine + (E)-hexadec-2-enoyl-CoA(4-) <-> CoA + trans-Hexadec-2-enoyl carnitine in the cytosol. carnitine O-palmitoyltransferase, encoded by 100770034 or 100762166 or 100767138.
- trans-Hexadec-2-enoyl carnitine [cytosol] -> trans-Hexadec-2-enoyl carnitine [mitochondria]. C161 transport into the mitochondria, encoded by 100765000.
- CoA + trans-Hexadec-2-enoyl carnitine -> L-Carnitine + (E)-hexadec-2-enoyl-CoA(4-) in the mitochondria. C161 transport into the mitochondria, encoded by 100766757.
- CoA + H2O + (E)-hexadec-2-enoyl-CoA(4-) + NAD(1-) -> Acetyl-CoA + H+ + NADH(2-) + Tetradecanoyl-CoA (n-C14:0CoA) in the mitochondria. Beta oxidation fatty acid, encoded by 100757947 and 100758239.
- L-Carnitine + Stearoyl-CoA (n-C18:0CoA) <-> CoA + Stearoylcarnitine; Octadecanoylcarnitine in the cytosol. production of stearoylcarnitine, encoded by 100767138 or 100762166 or 100770034.
- Stearoylcarnitine; Octadecanoylcarnitine [cytosol] -> Stearoylcarnitine; Octadecanoylcarnitine [mitochondria]. C180 transport into the mitochondria, encoded by 100765000.
- CoA + Stearoylcarnitine; Octadecanoylcarnitine -> L-Carnitine + Stearoyl-CoA (n-C18:0CoA) in the mitochondria. carnitine O-stearoyl transferase, encoded by 100766757.
- cervonyl CoA; (4Z,7Z,10Z,13Z,16Z,19Z)-docosa-4,7,10,13,16,19-hexaenoyl CoA + L-Carnitine <-> cervonyl carnitine: all-cis-4,7,10,13,16,19-Docosahexaenoyl-carnitine (22:6(n-3) + CoA in the cytosol. carnitine C22:6 transferase, encoded by 100762166 or 100770034 or 100767138.
- cervonyl carnitine: all-cis-4,7,10,13,16,19-Docosahexaenoyl-carnitine (22:6(n-3) [cytosol] -> cervonyl carnitine: all-cis-4,7,10,13,16,19-Docosahexaenoyl-carnitine (22:6(n-3) [mitochondria]. C226 transport into the mitochondria, encoded by 100765000.
- cervonyl carnitine: all-cis-4,7,10,13,16,19-Docosahexaenoyl-carnitine (22:6(n-3) + CoA -> cervonyl CoA; (4Z,7Z,10Z,13Z,16Z,19Z)-docosa-4,7,10,13,16,19-hexaenoyl CoA + L-Carnitine in the mitochondria. C226 transport into the mitochondria, encoded by 100766757.
- L-Carnitine + trans-2-octadecenoyl-CoA(4-) <-> CoA + Elaidic carnitine; (E)-octadec-9-enoyl carnitin in the cytosol. carnitine O-palmitoyltransferase, encoded by 100770034 or 100762166 or 100767138.
- Elaidic carnitine; (E)-octadec-9-enoyl carnitin [cytosol] -> Elaidic carnitine; (E)-octadec-9-enoyl carnitin [mitochondria]. transport into the mitochondria (carnitine), encoded by 100765000.
- CoA + Elaidic carnitine; (E)-octadec-9-enoyl carnitin -> L-Carnitine + trans-2-octadecenoyl-CoA(4-) in the mitochondria. carnitine transferase, encoded by 100766757.
- CoA + FAD + H2O + NAD(1-) + trans-2-octadecenoyl-CoA(4-) -> Acetyl-CoA + C16:1 fatty acyl-coa, derived from C18:1 + FADH2 + H+ + NADH(2-) in the mitochondria. Beta oxidation fatty acid, encoded by (100763159 or 100759026 or 103158536 or 100770943) and 100757947 and 100758239.
- C16:1 fatty acyl-coa, derived from C18:1 + CoA + FAD + H2O + NAD(1-) -> Acetyl-CoA + C14:1 fatty acyl-coa, derived from C18:1 + FADH2 + H+ + NADH(2-) in the mitochondria. Beta oxidation fatty acid, encoded by (100763159 or 100759026 or 103158536 or 100770943) and 100757947 and 100758239.
- C14:1 fatty acyl-coa, derived from C18:1 + CoA + FAD + H2O + NAD(1-) -> Acetyl-CoA + C12:1 fatty acyl-coa, derived from C18:1 + FADH2 + H+ + NADH(2-) in the mitochondria. Beta oxidation fatty acid, encoded by (100763159 or 100759026 or 103158536 or 100770943) and 100757947 and 100758239.
- C12:1 fatty acyl-coa, derived from C18:1 + CoA + H2O + NAD(1-) -> Acetyl-CoA + Decanoyl-CoA (n-C10:0CoA) + H+ + NADH(2-) in the mitochondria. Beta oxidation fatty acid, encoded by (100774222 or 100773350 or 100763456) and 100757947 and 100758239.
- L-Carnitine + linoelaidyl coenzyme A; trans-9,trans-12-Linoleic CoA <-> CoA + Linoelaidyl carnitine; trans, trans-9,12-octadecadienoyl carnitin in the cytosol. carnitine O-palmitoyltransferase, encoded by 100770034 or 100762166 or 100767138.